One subsystem of Parabacteroides sp. D13 (cgj-tang/MAMBO_MCMC_run), a genome-scale metabolic model of Parabacteroides sp. D13: 15 reactions and 6 genes.
The model file names no subsystems; reactions are grouped by the subsystem or pathway that their identifiers have in BiGG, VMH, KEGG or MetaCyc, so a group may be only a fragment of its pathway.

- L-alanyl-L-aspartate + Water ⇌ L-alanine + L-aspartate(1-) in the cytosol. Hydrolysis of L-alanyl-L-aspartate (EC 3.4.11.23), encoded by 0000000.0.peg.1060 [g100] or 0000000.0.peg.1131 [g101] or 0000000.0.peg.1131 [g101] or 0000000.0.peg.1615 [g102] or 0000000.0.peg.2840 [g103] or 0000000.0.peg.3072 [g104] or 0000000.0.peg.3539 [g105].
- L-alanyl-L-glutamine + Water ⇌ L-alanine + L-glutamine in the cytosol. Hydrolysis of L-alanyl-L-glutamine (EC 3.4.11.23), encoded by 0000000.0.peg.1060 [g100] or 0000000.0.peg.1131 [g101] or 0000000.0.peg.1131 [g101] or 0000000.0.peg.1615 [g102] or 0000000.0.peg.2840 [g103] or 0000000.0.peg.3072 [g104] or 0000000.0.peg.3539 [g105].
- L-alanyl-L-glutamate + Water ⇌ L-alanine + L-glutamate(1-) in the cytosol. Hydrolysis of L-alanyl-L-glutamate (EC 3.4.11.23), encoded by 0000000.0.peg.1060 [g100] or 0000000.0.peg.1131 [g101] or 0000000.0.peg.1131 [g101] or 0000000.0.peg.1615 [g102] or 0000000.0.peg.2840 [g103] or 0000000.0.peg.3072 [g104] or 0000000.0.peg.3539 [g105].
- L-alanylglycine + Water ⇌ L-alanine + Glycine in the cytosol. Hydrolysis of L-alanylglycine (EC 3.4.11.23), encoded by 0000000.0.peg.1060 [g100] or 0000000.0.peg.1131 [g101] or 0000000.0.peg.1131 [g101] or 0000000.0.peg.1615 [g102] or 0000000.0.peg.2840 [g103] or 0000000.0.peg.3072 [g104] or 0000000.0.peg.3539 [g105].
- L-alanyl-L-histidine + Water ⇌ L-alanine + L-histidine in the cytosol. Hydrolysis of L-alanyl-L-histidine (EC 3.4.11.23), encoded by 0000000.0.peg.1060 [g100] or 0000000.0.peg.1131 [g101] or 0000000.0.peg.1131 [g101] or 0000000.0.peg.1615 [g102] or 0000000.0.peg.2840 [g103] or 0000000.0.peg.3072 [g104] or 0000000.0.peg.3539 [g105].
- L-alanyl-L-leucine + Water ⇌ L-alanine + L-leucine in the cytosol. Hydrolysis of L-alanyl-L-leucine (EC 3.4.11.23), encoded by 0000000.0.peg.1060 [g100] or 0000000.0.peg.1131 [g101] or 0000000.0.peg.1131 [g101] or 0000000.0.peg.1615 [g102] or 0000000.0.peg.2840 [g103] or 0000000.0.peg.3072 [g104] or 0000000.0.peg.3539 [g105].
- L-alanyl-L-threonine + Water ⇌ L-alanine + L-threonine in the cytosol. Hydrolysis of L-alanyl-L-threonine (EC 3.4.11.23), encoded by 0000000.0.peg.1060 [g100] or 0000000.0.peg.1131 [g101] or 0000000.0.peg.1131 [g101] or 0000000.0.peg.1615 [g102] or 0000000.0.peg.2840 [g103] or 0000000.0.peg.3072 [g104] or 0000000.0.peg.3539 [g105].
- Water + L-methionyl-L-alanine ⇌ L-alanine + L-methionine in the cytosol. Hydrolysis of L-methionyl-L-alanine (EC 3.4.11.23), encoded by 0000000.0.peg.1060 [g100] or 0000000.0.peg.1131 [g101] or 0000000.0.peg.1131 [g101] or 0000000.0.peg.1615 [g102] or 0000000.0.peg.2840 [g103] or 0000000.0.peg.3072 [g104] or 0000000.0.peg.3539 [g105].
- Glycyl-L-methionine + Water ⇌ Glycine + L-methionine in the cytosol. Hydrolysis of Glycyl-L-methionine (EC 3.4.11.23), encoded by 0000000.0.peg.1060 [g100] or 0000000.0.peg.1131 [g101] or 0000000.0.peg.1131 [g101] or 0000000.0.peg.1615 [g102] or 0000000.0.peg.2840 [g103] or 0000000.0.peg.3072 [g104] or 0000000.0.peg.3539 [g105].
- Glycyl-L-asparagine + Water ⇌ L-asparagine + Glycine in the cytosol. Hydrolysis of Glycyl-L-asparagine (EC 3.4.11.23), encoded by 0000000.0.peg.1060 [g100] or 0000000.0.peg.1131 [g101] or 0000000.0.peg.1131 [g101] or 0000000.0.peg.1615 [g102] or 0000000.0.peg.2840 [g103] or 0000000.0.peg.3072 [g104] or 0000000.0.peg.3539 [g105].
- Glycyl-L-aspartate + Water ⇌ L-aspartate(1-) + Glycine in the cytosol. Hydrolysis of Glycyl-L-aspartate (EC 3.4.11.23), encoded by 0000000.0.peg.1060 [g100] or 0000000.0.peg.1131 [g101] or 0000000.0.peg.1131 [g101] or 0000000.0.peg.1615 [g102] or 0000000.0.peg.2840 [g103] or 0000000.0.peg.3072 [g104] or 0000000.0.peg.3539 [g105].
- Glycyl-L-glutamine + Water ⇌ L-glutamine + Glycine in the cytosol. Hydrolysis of Glycyl-L-glutamine (EC 3.4.11.23), encoded by 0000000.0.peg.1060 [g100] or 0000000.0.peg.1131 [g101] or 0000000.0.peg.1131 [g101] or 0000000.0.peg.1615 [g102] or 0000000.0.peg.2840 [g103] or 0000000.0.peg.3072 [g104] or 0000000.0.peg.3539 [g105].
- Glycyl-L-glutamate + Water ⇌ L-glutamate(1-) + Glycine in the cytosol. Hydrolysis of Glycyl-L-glutamate (EC 3.4.11.23), encoded by 0000000.0.peg.1060 [g100] or 0000000.0.peg.1131 [g101] or 0000000.0.peg.1131 [g101] or 0000000.0.peg.1615 [g102] or 0000000.0.peg.2840 [g103] or 0000000.0.peg.3072 [g104] or 0000000.0.peg.3539 [g105].
- Glycyl-L-tyrosine + Water ⇌ Glycine + L-tyrosine in the cytosol. Hydrolysis of Glycyl-L-tyrosine (EC 3.4.11.23), encoded by 0000000.0.peg.1060 [g100] or 0000000.0.peg.1131 [g101] or 0000000.0.peg.1131 [g101] or 0000000.0.peg.1615 [g102] or 0000000.0.peg.2840 [g103] or 0000000.0.peg.3072 [g104] or 0000000.0.peg.3539 [g105].
- Gly-Cys + Water → L-cysteine + Glycine in the cytosol. Gly-Cys aminopeptidase, encoded by 0000000.0.peg.1060 [g100] or 0000000.0.peg.1131 [g101] or 0000000.0.peg.1131 [g101] or 0000000.0.peg.1615 [g102] or 0000000.0.peg.2840 [g103] or 0000000.0.peg.3072 [g104] or 0000000.0.peg.3539 [g105].

Subsystem: Peptide metabolism